One carbon pool by folate in Denitrovibrio acetiphilus DSM 12809
Subsystem of KBase model GCF_000025725.1, a genome-scale metabolic model of Denitrovibrio acetiphilus DSM 12809. It holds 7 reactions and 4 genes.
The model file names no subsystems; reactions are grouped by the subsystem or pathway that their identifiers have in BiGG, VMH, KEGG or MetaCyc, so a group may be only a fragment of its pathway.

- NADP + 5-Methyltetrahydrofolate ⇌ NADPH + H+ + 5-10-Methylenetetrahydrofolate in the cytosol. 5-methyltetrahydrofolate:NADP+ oxidoreductase (EC 1.5.1.20), encoded by DACET_RS09755.
- NADP + 5-10-Methylenetetrahydrofolate ⇌ NADPH + 5-10-Methenyltetrahydrofolate in the cytosol. 5,10-methylenetetrahydrofolate:NADP+ oxidoreductase (EC 1.5.1.5), encoded by DACET_RS14500.
- H2O + 5-10-Methenyltetrahydrofolate ⇌ H+ + 10-Formyltetrahydrofolate in the cytosol. 5,10-Methenyltetrahydrofolate 5-hydrolase(decyclizing) (EC 3.5.4.9), encoded by DACET_RS14500.
- NAD + 5-Methyltetrahydrofolate ⇌ NADH + H+ + 5-10-Methylenetetrahydrofolate in the cytosol. 5-methyltetrahydrofolate:NAD+ oxidoreductase (EC 1.5.1.20), encoded by DACET_RS09755.
- ATP + 5-Formyltetrahydrofolate → ADP + Phosphate + 5-10-Methenyltetrahydrofolate in the cytosol. 5-Formyltetrahydrofolate cyclo-ligase (ADP-forming) (EC 6.3.3.2), encoded by DACET_RS09675.
- NADP + Tetrahydrofolate ⇌ NADPH + H+ + Dihydrofolate in the cytosol. 5,6,7,8-Tetrahydrofolate:NADP+ oxidoreductase (EC 1.5.1.3), encoded by DACET_RS07005.
- NADP + Dihydrofolate ⇌ NADPH + H+ + Folate in the cytosol. Dihydrofolate:NADP+ oxidoreductase (EC 1.5.1.3), encoded by DACET_RS07005.